One subsystem of SRR9220207.asm1 (Gibbons-Lab/2021_microbiome_course_data), a genome-scale metabolic model of an organism or community that the file does not name: 15 reactions and 10 genes.
The model file names no subsystems; reactions are grouped by the subsystem or pathway that their identifiers have in BiGG, VMH, KEGG or MetaCyc, so a group may be only a fragment of its pathway.

1. DGTP:pyruvate 2-O-phosphotransferase, cytosol, EC 2.7.1.40
   DGDP + H+ + Phosphoenolpyruvate -> DGTP + Pyruvate  (cytosol)
   Genes: k141_39_1
   Rhea 30791, 30792; KEGG R01858; MetaNetX MNXR95613

2. ANTDR
   ATP + Reduced FMN -> DATP + FMN C17H19N4O9P + H2O  (cytosol)
   Genes: k141_110_2

3. AP3S
   ADP + ATP + 4 H+ -> P1,P3-Bis(5-adenosyl) triphosphate + Diphosphate  (cytosol)
   Genes: k141_124_1

4. TPHAP
   H2O + P1,P3-Bis(5-adenosyl) triphosphate -> ADP + AMP + 5 H+  (cytosol)

5. ATAH_1
   Allantoate + H2O <-> (-)-Ureidoglycolate + Urea  (cytosol)
   Genes: k141_2_26

6. Deoxyadenosine kinase, EC 2.7.1.145, 2.7.1.74, 2.7.1.76
   ATP + Deoxyadenosine -> ADP + DAMP + H+  (cytosol)
   Genes: k141_125_23
   Rhea 23452, 23453; KEGG R02089; MetaNetX MNXR97079

7. Deoxyguanosine kinase, EC 2.7.1.113, 2.7.1.145, 2.7.1.74
   ATP + Deoxyguanosine -> ADP + DGMP + H+  (cytosol)
   Genes: k141_125_23 or k141_153_17
   Rhea 19201, 19202; KEGG R01967; MetaNetX MNXR97323

8. GDPDPKE
   ATP + GTP + 6 H+ -> AMP + PppGpp  (cytosol)
   Genes: k141_101_23 or k141_118_16

9. GDTPR
   H2O + PppGpp -> 8 H+ + Phosphate + Guanosine 3',5'-bis(diphosphate)  (cytosol)
   Genes: k141_101_23

10. PPGPPDPE
   H2O + PppGpp -> GTP + 7 H+ + Diphosphate  (cytosol)
   Genes: k141_118_16

11. Ribosylpyrimidine nucleosidase, EC 3.2.2.1, 3.2.2.8
   Guanosine + H2O -> Guanine + D-Ribose  (cytosol)
   Genes: k141_91_4
   Rhea 30771, 30772; KEGG R01677; MetaNetX MNXR100392

12. Nucleoside diphosphate kinase  ATPIDP, EC 2.7.4.6
   ATP + IDP <-> ADP + ITP  (cytosol)
   Genes: k141_12_37
   Rhea 30347, 30348; KEGG R00722; MetaNetX MNXR101941

13. R1PI
   2-Deoxy-D-ribose 1-phosphate + 2 H+ <-> 2-deoxy-alpha-D-ribose 1-phosphate  (cytosol)

14. RNTR2_2
   Reduced FMN + GTP -> DGTP + FMN C17H19N4O9P + H2O  (cytosol)
   Genes: k141_110_2

15. DATP:pyruvate O2-phosphotransferase Purine metabolism EC:2.7.1.40
   DADP + H+ + Phosphoenolpyruvate -> DATP + Pyruvate  (cytosol)
   Genes: k141_39_1
   Rhea 30727, 30728; KEGG R01138; MetaNetX MNXR97145

Subsystem: Purine metabolism